PlantCoreMetabolism v1.3.0 (NAMlab/PlantEd): mevalonatepathway
Organism: an organism or community that the file does not name
3 reactions.

reaction | equation | compartment | EC | gene rule | PMID
ACETYL_COA_ACETYLTRANSFER_RXN_x_root: ACETYL-COA-ACETYLTRANSFER-RXN:Acetyl-CoA C-acetyltransferase | ACETOACETYL-COA + CO-A -> 2 ACETYL-COA | peroxisome | 2.3.1.9 | - | -
ACETYL_COA_ACETYLTRANSFER_RXN_x_stem: ACETYL-COA-ACETYLTRANSFER-RXN:Acetyl-CoA C-acetyltransferase | ACETOACETYL-COA + CO-A -> 2 ACETYL-COA | peroxisome | 2.3.1.9 | - | -
ACETYL_COA_ACETYLTRANSFER_RXN_x_leaf: ACETYL-COA-ACETYLTRANSFER-RXN:Acetyl-CoA C-acetyltransferase | ACETOACETYL-COA + CO-A -> 2 ACETYL-COA | peroxisome | 2.3.1.9 | - | -